Lipopolysaccharide biosynthesis in Sphingobium chlorophenolicum L-1
Subsystem of Path2Models BMID000000140736, a genome-scale metabolic model of Sphingobium chlorophenolicum L-1. It holds 7 reactions and 7 genes.
The model assigns no subsystems; reactions are grouped by the KEGG pathway of their KEGG reaction, so a group may be only a fragment of its pathway. Arrows are two-way because the pipeline did not curate directions.

reaction | equation | compartment | EC | gene rule | PMID
CTP:3-deoxy-D-manno-octulosonate cytidylyltransferase | H(+) + diphosphate(3-) + CMP-3-deoxy-D-manno-octulosonate ⇌ CTP(3-) + 3-deoxy-D-manno-octulosonate | intracellular | 2.7.7.38 | Sphch_2559 or MetaCyc_GJJA_2610_MONOMER | -
3-Deoxy-D-manno-octulosonate-8-phosphate 8-phosphohydrolase | phosphate + 3-deoxy-D-manno-octulosonate ⇌ 8-phosphonato-3-deoxy-D-manno-oct-2-ulosonate(3-) + H2O | intracellular | 3.1.3.45 | - | -
phosphoenolpyruvate:D-arabinose-5-phosphate C-(1-carboxyvinyl)transferase (phosphate-hydrolysing, 2-carboxy-2-oxoethyl-forming) | D-arabinose 5-phosphate + H2O + phosphoenolpyruvate ⇌ 8-phosphonato-3-deoxy-D-manno-oct-2-ulosonate(3-) + phosphate | intracellular | 2.5.1.55, 4.1.2.16 | Sphch_2011 or MetaCyc_GJJA_2051_MONOMER | -
D-glycero-beta-D-manno-heptose 1,7-bisphosphate 7-phosphohydrolase | D-glycero-beta-D-manno-heptose 1,7-bisphosphate + H2O ⇌ D-glycero-beta-D-manno-heptose 1-phosphate + phosphate | intracellular | 3.1.3.82 | Sphch_2707 | -
R05146 | (KDO)2-(lauroyl)-lipid IVA + holo-[acyl-carrier protein] ⇌ a dodecanoyl-[acp] + (KDO)2-lipid IVA | intracellular | 2.3.1.- | Sphch_0669 | -
ATP:D-glycero-alpha-D-manno-heptose 7-phosphate 1-phosphotransferase | H(+) + D-glycero-alpha-D-manno-heptose 1,7-bisphosphate + ADP ⇌ ATP + D-glycero-alpha-D-manno-heptose 7-phosphate | intracellular | 2.7.1.168 | Sphch_2708 | -
D-glycero-alpha-D-manno-heptose 1,7-bisphosphate 7-phosphohydrolase | H2O + D-glycero-alpha-D-manno-heptose 1,7-bisphosphate ⇌ D-glycero-alpha-D-manno-heptose 1-phosphate + phosphate | intracellular | 3.1.3.83 | Sphch_2707 | -

Genes: Sphch_2559, MetaCyc_GJJA_2610_MONOMER, Sphch_2707, Sphch_0669, Sphch_2011, MetaCyc_GJJA_2051_MONOMER, Sphch_2708